# De Novo Triacylglycerol Biosynthesis TG(18:1(9Z)/14:1(9Z)/18:4(6Z,9Z,12Z,15Z)) (SMP0022258, PW023133)

Organism: Homo sapiens
Category: Metabolic

## Reactions
1. NADH + Dihydroxyacetone phosphate + Hydrogen Ion => NAD + Glycerol 3-phosphate; enzyme: Glycerol-3-phosphate dehydrogenase [NAD(+)], cytoplasmic (GPD1)
2. Oleoyl-CoA + Glycerol 3-phosphate => Coenzyme A + LPA(18:1(9Z)/0:0); enzyme: Glycerol-3-phosphate acyltransferase 1, mitochondrial (GPAM)
3. LPA(18:1(9Z)/0:0) + Myristoleoyl-CoA => Coenzyme A + PA(18:1(9Z)/14:1(9Z)); enzyme: 1-acyl-sn-glycerol-3-phosphate acyltransferase alpha (AGPAT1)
4. PA(18:1(9Z)/14:1(9Z)) + Water => DG(18:1(9Z)/14:1(9Z)/0:0) + Phosphate; enzyme: Phosphatidate phosphatase LPIN1 (LPIN1)
5. DG(18:1(9Z)/14:1(9Z)/0:0) + Stearidonoyl-CoA => Coenzyme A + TG(18:1(9Z)/14:1(9Z)/18:4(6Z,9Z,12Z,15Z)); enzyme: Diacylglycerol O-acyltransferase 1 (DGAT1)

## Linked pathways
Glycolysis via Dihydroxyacetone phosphate

## Proteins
Glycerol-3-phosphate acyltransferase 1, mitochondrial (GPAM, Q9HCL2); Glycerol-3-phosphate dehydrogenase [NAD(+)], cytoplasmic (GPD1, P21695); 1-acyl-sn-glycerol-3-phosphate acyltransferase alpha (AGPAT1, Q99943); Diacylglycerol O-acyltransferase 1 (DGAT1, O75907); Phosphatidate phosphatase LPIN1 (LPIN1, Q14693)

## Metabolites
Coenzyme A; DG(18:1(9Z)/14:1(9Z)/0:0); Dihydroxyacetone phosphate; Glycerol 3-phosphate; Hydrogen Ion; LPA(18:1(9Z)/0:0); Myristoleoyl-CoA; NAD; NADH; Oleoyl-CoA; PA(18:1(9Z)/14:1(9Z)); Phosphate; Stearidonoyl-CoA; TG(18:1(9Z)/14:1(9Z)/18:4(6Z,9Z,12Z,15Z)); Water

## Description
A triglyceride (TG, triacylglycerol, TAG, or triacylglyceride) is an ester derived from glycerol and three fatty acids. Triglycerides are the main constituents of body fat in humans and other animals, as well as vegetable fat. They are also present in the blood to enable the bidirectional transference of adipose fat and blood glucose from the liver, and are a major component of human skin oils. (Wikipedia) De novo biosynthesis of triglycerides is also known as the phosphatidic acid pathway, and it is mainly associated with the liver and adipose tissue. All membrane-localized enzymes are coloured dark green in the image. First, dihydroxyacetone phosphate (or glycerone phosphate) from glycolysis is used by the cytosolic enzyme glycerol-3-phosphate dehydrogenase [NAD(+)] to synthesize sn-glycerol 3-phosphate. Second, the mitochondrial outer membrane enzyme glycerol-3-phosphate acyltransferase esterifies an acyl-group to the sn-1 position of sn-glycerol 3-phosphate to form 1-acyl-sn-glycerol 3-phosphate (lysophosphatidic acid or LPA). The next three steps are localized to the endoplasmic reticulum membrane. The enzyme 1-acyl-sn-glycerol-3-phosphate acyltransferase converts LPA into phosphatidic acid (1,2-diacyl-sn-glycerol 3-phosphate) by esterifying an acyl-group to the sn-2 position of the glycerol backbone. Next, magnesium-dependent phosphatidate phosphatase catalyzes the conversion of phosphatidic acid into diacylglycerol. Last, the enzyme diacylglycerol O-acyltransferase synthesizes triacylglycerol from diacylglycerol and a fatty acyl-CoA.

## References
PMID 18238778, PMID 21873652, PMID 16214399, PMID 8944226, PMID 24549054, PMID 7772607, PMID 14702039, PMID 17974005